Empty model structure (qLSLab/integrate): Pentose phosphate pathway
Organism: an organism or community that the file does not name
8 reactions and 11 genes.
The model file names no subsystems; reactions are grouped by the subsystem or pathway that their identifiers have in BiGG, VMH, KEGG or MetaCyc, so a group may be only a fragment of its pathway.

reaction | equation | compartment | EC | gene rule | PMID
G6PD | glucose6phosphatec + NADPc <=> glucono1_5lactone6phosphatec + Hc + NADPHc | cytosol | 1.1.1.363, 1.1.1.49 | G_ENSG00000160211 | -
PGLS | glucono1_5lactone6phosphatec + H2Oc => 6phosphoDgluconatec + Hc | cytosol | 3.1.1.31 | G_ENSG00000049239 or G_ENSG00000130313 | -
6PGD | 6phosphoDgluconatec + NADPc => CO2c + NADPHc + ribulose5phosphatec | cytosol | 1.1.1.351, 1.1.1.44 | G_ENSG00000142657 | -
Ribose-5-phosphate isomerase | ribulose5phosphatec <=> ribose5phosphatec | cytosol | 5.3.1.6 | G_ENSG00000153574 | -
TKT | ribose5phosphatec + Dxylulose5phosphatec <=> GAPc + sedoheptulose7phosphatec | cytosol | 2.2.1.1 | G_ENSG00000007350 or G_ENSG00000151005 or G_ENSG00000163931 | -
TKT1 | erythrose4phosphatec + Dxylulose5phosphatec <=> fructose6phosphatec + GAPc | cytosol | 2.2.1.1 | G_ENSG00000007350 or G_ENSG00000151005 or G_ENSG00000163931 | -
TALDO1 | GAPc + sedoheptulose7phosphatec <=> erythrose4phosphatec + fructose6phosphatec | cytosol | 2.2.1.2 | G_ENSG00000177156 | -
Ribulose 5-phosphate 3-epimerase | ribulose5phosphatec <=> Dxylulose5phosphatec | cytosol | 5.1.3.1 | G_ENSG00000197713 or G_ENSG00000235376 | -

Genes: G_ENSG00000160211, G_ENSG00000049239, G_ENSG00000130313, G_ENSG00000142657, G_ENSG00000153574, G_ENSG00000007350, G_ENSG00000151005, G_ENSG00000163931, G_ENSG00000197713, G_ENSG00000235376, G_ENSG00000177156